Vancomycin resistance - Vreelandella sp. F11
KEGG pathway vre01502
Organism: Vreelandella sp. F11 (Prokaryotes > Bacteria > other Gammaproteobacteria > Vreelandella)
Projected from a reference pathway through KEGG orthologs, so not all of it need apply to this organism.
Only part of this genome's gene assignments is listed here.
Class: Human Diseases > Drug resistance: antimicrobial

[Genes]
mraY (ACFIOZ_08515): phospho-N-acetylmuramoyl-pentapeptide-transferase [K01000; EC 2.7.8.13]
alr (ACFIOZ_16150): alanine racemase [K01775; EC 5.1.1.1]
ACFIOZ_08540: D-alanine--D-alanine ligase [K01921; EC 6.3.2.4]
murF (ACFIOZ_08510): UDP-N-acetylmuramoyl-tripeptide--D-alanyl-D-alanine ligase [K01929; EC 6.3.2.10]
murG (ACFIOZ_08530): UDP-N-acetylglucosamine--N-acetylmuramyl-(pentapeptide) pyrophosphoryl-undecaprenol N-acetylglucosamine transferase [K02563; EC 2.4.1.227]
